Tyrosine metabolism in Acidaminococcus fermentans (metagenomic species pangenome msp_0696)
Subsystem of Gut microbiome atlas model msp_0696, a genome-scale metabolic model of Acidaminococcus fermentans (metagenomic species pangenome msp_0696). It holds 9 reactions.
The model file names no subsystems; reactions are grouped by the subsystem or pathway that their identifiers have in BiGG, VMH, KEGG or MetaCyc, so a group may be only a fragment of its pathway.

reaction | equation | compartment | EC | gene rule | PMID
rxn00801: 3-Fumarylpyruvate acylhydrolase | H2O + 3-Fumarylpyruvate → Pyruvate + H+ + Fumarate | cytosol | 3.7.1.5 | - | -
rxn01203 | 2,4-Dihydroxyhept-2-enedioate → Pyruvate + 4-Oxobutanoate | cytosol | 4.1.2.- | - | -
rxn01838: S-Adenosyl-L-methionine:catechol O-methyltransferase | S-Adenosyl-L-methionine + Arterenol → S-Adenosyl-homocysteine + H+ + L-Normetanephrine | cytosol | 2.1.1.6 | - | -
rxn02367: S-Adenosyl-L-methionine:catechol O-methyltransferase | S-Adenosyl-L-methionine + Homoprotocatechuate ⇌ S-Adenosyl-homocysteine + H+ + Homovanillate | cytosol | 2.1.1.6 | - | -
rxn03339: S-Adenosyl-L-methionine:catechol O-methyltransferase | S-Adenosyl-L-methionine + Dihydroxymandelic acid ⇌ S-Adenosyl-homocysteine + H+ + Vanillylmandelic acid | cytosol | 2.1.1.6 | - | -
rxn02088: S-Adenosyl-L-methionine:catechol O-methyltransferase | S-Adenosyl-L-methionine + L-Adrenaline → S-Adenosyl-homocysteine + H+ + L-Metanephrine | cytosol | 2.1.1.6 | - | -
rxn02994: S-Adenosyl-L-methionine:catechol O-methyltransferase | S-Adenosyl-L-methionine + Dopamine → S-Adenosyl-homocysteine + H+ + 3-Methoxytyramine | cytosol | 2.1.1.6 | - | -
rxn03333: 3,4-Dihydroxyphenylethyleneglycol:NAD+ oxidoreductase | NADH + H+ + 3,4-Dihydroxymandelaldehyde → NAD + 3,4-Dihydroxyphenylethyleneglycol | cytosol | 1.1.1.1 | - | -
rxn03334: S-Adenosyl-L-methionine:catechol O-methyltransferase | S-Adenosyl-L-methionine + 3,4-Dihydroxyphenylethyleneglycol → S-Adenosyl-homocysteine + H+ + 3-Methoxy-4-hydroxyphenylethyleneglycol | cytosol | 2.1.1.6 | - | -